Phenylalanine metabolism in Homo sapiens
Subsystem of blankName (saracardoso/Metabolic_Models), a genome-scale metabolic model of Homo sapiens. It holds 6 reactions and 3 genes.

- AKG + phenylalanine ⇌ glutamate + phenylpyruvate in the mitochondria. Phenylalanine Transaminase, Mitochondrial (EC 2.6.1.58), encoded by GOT2 or TAT. MetaNetX MNXR102631.
- NAD+ + Phenyllactate → H+ + NADH + phenylpyruvate in the cytosol. Formation of Phenyl-Lactate (EC 1.1.1.28), no gene assigned. Closed in the default model.
- H+ + NADPH + O2 + 3-(3-Hydroxy-Phenyl)Propionate → H2O + NADP+ + 3-(3-Hydroxy-Phenyl)Propionate Hydroxy Derivative in the cytosol. Hydroxylation of 3- (3-Hydroxyphenyl)Propionate (EC 3.1.1.4), no gene assigned. PMID 11375750.
- UDP-glucuronate + 3-(3-Hydroxy-Phenyl)Propionate Hydroxy Derivative → H+ + UDP + 3-(3-Hydroxy-Phenyl)Propionate Hydroxy Derivative Glucuronide in the cytosol. Glucuronidation of 3- (3-Hydroxyphenyl)Propionate Hydroxy Derivative, no gene assigned. PMID 11375750.
- ATP + CoA + phenylacetate → AMP + PPi + phenylacetyl-CoA in the mitochondria. Phenylacetate Coenzyme A Ligase, Mitochondrial, no gene assigned. Closed in the default model.
- glycine + phenylacetyl-CoA → CoA + H+ + phenylacetylglycine in the mitochondria. Glycine-N-Acetyltransferase, encoded by GLYAT. PMID 18854818, 21591676. Rhea 27853, 27850; MetaNetX MNXR102612. Closed in the default model.